One subsystem of AGORA2 Haemophilus influenzae 7P49H1, a genome-scale metabolic model of Haemophilus influenzae 7P49H1, version 2.01: 274 reactions (part 1 of 2).
Reactions are grouped by the subsystem they have in other AGORA2 strains.

reaction | equation | compartment | EC | gene rule | PMID
meso-2,6-Diaminoheptanedioate diffusion extracellular to periplasm | meso-2,6-Diaminoheptanedioate [extracellular] <-> meso-2,6-Diaminoheptanedioate [periplasm] | several | - | - | -
M-diaminopimelic acid ABC transport, periplasmatic | meso-2,6-Diaminoheptanedioate [periplasm] + ATP [cytoplasm] + Water [cytoplasm] -> meso-2,6-Diaminoheptanedioate [cytoplasm] + ADP [cytoplasm] + proton [cytoplasm] + hydrogenphosphate [cytoplasm] | several | - | - | -
2-Demethylmenaquinone 8 diffusion extracellular to periplasm | 2-Demethylmenaquinone 8 [extracellular] <-> 2-Demethylmenaquinone 8 [periplasm] | several | - | - | -
2-Demethylmenaquinone 8 uptake via ABC transporter, periplasmatic | 2-Demethylmenaquinone 8 [periplasm] + ATP [cytoplasm] + Water [cytoplasm] -> 2-Demethylmenaquinone 8 [cytoplasm] + ADP [cytoplasm] + proton [cytoplasm] + hydrogenphosphate [cytoplasm] | several | - | - | -
L-dopa diffusion extracellular to periplasm | L-dopa [extracellular] <-> L-dopa [periplasm] | several | - | - | -
L-Dopa/Dopamine antiport, periplasmatic | L-dopa [periplasm] + Dopamine [cytoplasm] <-> L-dopa [cytoplasm] + Dopamine [periplasm] | several | - | - | -
Dopamine diffusion extracellular to periplasm | Dopamine [extracellular] <-> Dopamine [periplasm] | several | - | - | -
4-Aminobenzoate diffusion extracellular to periplasm | 4-Aminobenzoate [extracellular] <-> 4-Aminobenzoate [periplasm] | several | - | - | -
5-Fluorouracil diffusion extracellular to periplasm | 5-Fluorouracil [extracellular] <-> 5-Fluorouracil [periplasm] | several | - | - | -
5-Fluorouracil transport via Faciliated Diffusion, periplasmatic | 5-Fluorouracil [periplasm] <-> 5-Fluorouracil [cytoplasm] | several | - | - | -
7-Aminoclonazepam diffusion extracellular to periplasm | 7-Aminoclonazepam [extracellular] <-> 7-Aminoclonazepam [periplasm] | several | - | - | -
7-Aminoclonazepam transport, reversible, hypothetical reaction, periplasmatic | 7-Aminoclonazepam [periplasm] <-> 7-Aminoclonazepam [cytoplasm] | several | - | - | -
N-acetyl-D-glucosamine diffusion extracellular to periplasm | N-acetyl-D-glucosamine [extracellular] <-> N-acetyl-D-glucosamine [periplasm] | several | - | - | -
N-Acetyl-D-glucosamine transport via PEP:Pyr PTS, periplasmatic | N-acetyl-D-glucosamine [periplasm] + Phosphoenolpyruvate [cytoplasm] -> N-acetyl-D-glucosamine 6-phosphate(2-) [cytoplasm] + Pyruvate [cytoplasm] | several | - | - | -
Transport of Pyruvate Reversible via Proton Symport, periplasmatic | proton [periplasm] + Pyruvate [periplasm] <-> proton [cytoplasm] + Pyruvate [cytoplasm] | several | - | - | -
N-acetylneuraminate diffusion extracellular to periplasm | N-acetylneuraminate [extracellular] <-> N-acetylneuraminate [periplasm] | several | - | - | -
N-acetylneuraminic acid uptake via ABC transporter, periplasmatic | N-acetylneuraminate [periplasm] + ATP [cytoplasm] + Water [cytoplasm] -> N-acetylneuraminate [cytoplasm] + ADP [cytoplasm] + proton [cytoplasm] + hydrogenphosphate [cytoplasm] | several | - | - | -
acetate diffusion extracellular to periplasm | Acetate [extracellular] <-> Acetate [periplasm] | several | - | - | -
acetate transporter, periplasmatic | Acetate [periplasm] <-> Acetate [cytoplasm] | several | - | - | -
Adenine diffusion extracellular to periplasm | Adenine [extracellular] <-> Adenine [periplasm] | several | - | - | -
Adenosylcobalamin diffusion extracellular to periplasm | Adenosylcobalamin [extracellular] <-> Adenosylcobalamin [periplasm] | several | - | - | -
Adenosylcobalamin transport via ABC system, periplasmatic | Adenosylcobalamin [periplasm] + ATP [cytoplasm] + Water [cytoplasm] -> Adenosylcobalamin [cytoplasm] + ADP [cytoplasm] + proton [cytoplasm] + hydrogenphosphate [cytoplasm] | several | - | - | -
L-alanyl-L-aspartate diffusion extracellular to periplasm | L-alanyl-L-aspartate [extracellular] <-> L-alanyl-L-aspartate [periplasm] | several | - | - | -
L-alanyl-L-aspartate transport via ABC system, periplasmatic | L-alanyl-L-aspartate [periplasm] + ATP [cytoplasm] + Water [cytoplasm] -> ADP [cytoplasm] + L-alanyl-L-aspartate [cytoplasm] + proton [cytoplasm] + hydrogenphosphate [cytoplasm] | several | - | - | -
L-alanyl-L-glutamine diffusion extracellular to periplasm | L-alanyl-L-glutamine [extracellular] <-> L-alanyl-L-glutamine [periplasm] | several | - | - | -
L-alanyl-L-glutamine transport via ABC system, periplasmatic | L-alanyl-L-glutamine [periplasm] + ATP [cytoplasm] + Water [cytoplasm] -> ADP [cytoplasm] + L-alanyl-L-glutamine [cytoplasm] + proton [cytoplasm] + hydrogenphosphate [cytoplasm] | several | - | - | -
L-alanyl-L-glutamate diffusion extracellular to periplasm | L-alanyl-L-glutamate [extracellular] <-> L-alanyl-L-glutamate [periplasm] | several | - | - | -
L-alanyl-L-glutamate transport via ABC system, periplasmatic | L-alanyl-L-glutamate [periplasm] + ATP [cytoplasm] + Water [cytoplasm] -> ADP [cytoplasm] + L-alanyl-L-glutamate [cytoplasm] + proton [cytoplasm] + hydrogenphosphate [cytoplasm] | several | - | - | -
L-alanylglycine diffusion extracellular to periplasm | L-alanylglycine [extracellular] <-> L-alanylglycine [periplasm] | several | - | - | -
L-alanylglycine transport via ABC system, periplasmatic | L-alanylglycine [periplasm] + ATP [cytoplasm] + Water [cytoplasm] -> ADP [cytoplasm] + L-alanylglycine [cytoplasm] + proton [cytoplasm] + hydrogenphosphate [cytoplasm] | several | - | - | -
L-alanyl-L-histidine diffusion extracellular to periplasm | L-alanyl-L-histidine [extracellular] <-> L-alanyl-L-histidine [periplasm] | several | - | - | -
L-alanyl-L-histidine transport via ABC system, periplasmatic | L-alanyl-L-histidine [periplasm] + ATP [cytoplasm] + Water [cytoplasm] -> ADP [cytoplasm] + L-alanyl-L-histidine [cytoplasm] + proton [cytoplasm] + hydrogenphosphate [cytoplasm] | several | - | - | -
L-alanyl-L-leucine diffusion extracellular to periplasm | L-alanyl-L-leucine [extracellular] <-> L-alanyl-L-leucine [periplasm] | several | - | - | -
L-alanyl-L-leucine transport via ABC system, periplasmatic | L-alanyl-L-leucine [periplasm] + ATP [cytoplasm] + Water [cytoplasm] -> ADP [cytoplasm] + L-alanyl-L-leucine [cytoplasm] + proton [cytoplasm] + hydrogenphosphate [cytoplasm] | several | - | - | -
L-alanyl-L-threonine diffusion extracellular to periplasm | L-alanyl-L-threonine [extracellular] <-> L-alanyl-L-threonine [periplasm] | several | - | - | -
L-alanyl-L-threonine transport via ABC system, periplasmatic | L-alanyl-L-threonine [periplasm] + ATP [cytoplasm] + Water [cytoplasm] -> ADP [cytoplasm] + L-alanyl-L-threonine [cytoplasm] + proton [cytoplasm] + hydrogenphosphate [cytoplasm] | several | - | - | -
L-alanine diffusion extracellular to periplasm | L-alanine [extracellular] <-> L-alanine [periplasm] | several | - | - | -
L-Alanine Reversible Transport via Proton Symport, periplasmatic | L-alanine [periplasm] + proton [periplasm] <-> L-alanine [cytoplasm] + proton [cytoplasm] | several | - | - | -
7-Amino Nitrozepam diffusion extracellular to periplasm | 7-Amino Nitrozepam [extracellular] <-> 7-Amino Nitrozepam [periplasm] | several | - | - | -
7-Amino Nitrozepam transport, reversible, hypothetical reaction, periplasmatic | 7-Amino Nitrozepam [periplasm] <-> 7-Amino Nitrozepam [cytoplasm] | several | - | - | -
Arbutin diffusion extracellular to periplasm | Arbutin [extracellular] <-> Arbutin [periplasm] | several | - | - | -
arbutin transport via PEP:Pyr PTS, periplasmatic | Arbutin [periplasm] + Phosphoenolpyruvate [cytoplasm] -> Arbutin 6-phosphate [cytoplasm] + Pyruvate [cytoplasm] | several | - | - | -
L-arginine diffusion extracellular to periplasm | L-arginine [extracellular] <-> L-arginine [periplasm] | several | - | - | -
L-arginine transport via ABC system, periplasmatic | L-arginine [periplasm] + ATP [cytoplasm] + Water [cytoplasm] -> ADP [cytoplasm] + L-arginine [cytoplasm] + proton [cytoplasm] + hydrogenphosphate [cytoplasm] | several | 3.6.3.21 | - | -
Y+Lat2 Utilized Transport, periplasmatic | L-arginine [periplasm] + Ornithine [cytoplasm] <-> L-arginine [cytoplasm] + Ornithine [periplasm] | several | - | - | -
Ornithine diffusion extracellular to periplasm | Ornithine [extracellular] <-> Ornithine [periplasm] | several | - | - | -
L-asparagine diffusion extracellular to periplasm | L-asparagine [extracellular] <-> L-asparagine [periplasm] | several | - | - | -
L-asparagine reversible transport via proton symport, periplasmatic | L-asparagine [periplasm] + proton [periplasm] <-> L-asparagine [cytoplasm] + proton [cytoplasm] | several | - | - | -
L-aspartate diffusion extracellular to periplasm | L-aspartate [extracellular] <-> L-aspartate [periplasm] | several | - | - | -
L-aspartate reversible transport via proton symport, periplasmatic | L-aspartate [periplasm] + proton [periplasm] <-> L-aspartate [cytoplasm] + proton [cytoplasm] | several | - | - | -
calcium(2+) diffusion extracellular to periplasm | calcium(2+) [extracellular] <-> calcium(2+) [periplasm] | several | 3.6.3.8 | - | -
Calcium transport via proton antiport, irreversible, periplasmatic | calcium(2+) [periplasm] + proton [cytoplasm] -> calcium(2+) [cytoplasm] + proton [periplasm] | several | - | - | -
Cadmium diffusion extracellular to periplasm | Cadmium [extracellular] <-> Cadmium [periplasm] | several | - | - | -
cadmium transport out via antiport, reversible, periplasmatic | Cadmium [cytoplasm] + proton [periplasm] + potassium [periplasm] <-> Cadmium [periplasm] + proton [cytoplasm] + potassium [cytoplasm] | several | - | - | -
potassium transport via uniport reversible (facilitated diffusion), periplasmatic | potassium [periplasm] <-> potassium [cytoplasm] | several | - | - | -
potassium proton antiporter irreversible, periplasmatic | proton [periplasm] + potassium [cytoplasm] -> proton [cytoplasm] + potassium [periplasm] | several | - | - | -
potassium diffusion extracellular to periplasm | potassium [extracellular] <-> potassium [periplasm] | several | - | - | -
ZN2t4, periplasmatic | proton [periplasm] + potassium [periplasm] + Zinc [cytoplasm] <-> proton [cytoplasm] + potassium [cytoplasm] + Zinc [periplasm] | several | - | - | -
Zinc diffusion extracellular to periplasm | Zinc [extracellular] <-> Zinc [periplasm] | several | - | - | -
zinc transport via ABC system, periplasmatic | ATP [cytoplasm] + Water [cytoplasm] + Zinc [periplasm] -> ADP [cytoplasm] + proton [cytoplasm] + hydrogenphosphate [cytoplasm] + Zinc [cytoplasm] | several | 3.6.3.5 | - | -
L-cysteinylglycine diffusion extracellular to periplasm | L-cysteinylglycine [extracellular] <-> L-cysteinylglycine [periplasm] | several | - | - | -
L-cysteinylglycine transport via ABC system, periplasmatic | ATP [cytoplasm] + L-cysteinylglycine [periplasm] + Water [cytoplasm] -> ADP [cytoplasm] + L-cysteinylglycine [cytoplasm] + proton [cytoplasm] + hydrogenphosphate [cytoplasm] | several | - | - | -
Chloramphenicol diffusion extracellular to periplasm | Chloramphenicol [extracellular] <-> Chloramphenicol [periplasm] | several | - | - | -
Chloramphenicol transport, reversible, hypothetical reaction, periplasmatic | Chloramphenicol [periplasm] <-> Chloramphenicol [cytoplasm] | several | - | - | -
Choline diffusion extracellular to periplasm | Choline [extracellular] <-> Choline [periplasm] | several | - | - | -
choline transport via proton symport, reversible, periplasmatic | Choline [periplasm] + proton [periplasm] <-> Choline [cytoplasm] + proton [cytoplasm] | several | - | - | -
Chloride diffusion extracellular to periplasm | Chloride [extracellular] <-> Chloride [periplasm] | several | - | - | -
Major Facilitator(MFS) TCDB:2.A.1.14.6, periplasmatic | Chloride [periplasm] <-> Chloride [cytoplasm] | several | - | - | -
carbon dioxide diffusion extracellular to periplasm | Carbon dioxide [extracellular] <-> Carbon dioxide [periplasm] | several | - | - | -
CO2 Transporter via Diffusion, periplasmatic | Carbon dioxide [periplasm] <-> Carbon dioxide [cytoplasm] | several | - | - | -
Co2+ diffusion extracellular to periplasm | Co2+ [extracellular] <-> Co2+ [periplasm] | several | - | - | -
cobalt transport in/out via permease (no H+), periplasmatic | Co2+ [cytoplasm] <-> Co2+ [periplasm] | several | - | - | -
Cu2+ diffusion extracellular to periplasm | Cu2+ [extracellular] <-> Cu2+ [periplasm] | several | - | - | -
Copper transport via ABC system, periplasmatic | ATP [cytoplasm] + Cu2+ [periplasm] + Water [cytoplasm] -> ADP [cytoplasm] + Cu2+ [cytoplasm] + proton [cytoplasm] + hydrogenphosphate [cytoplasm] | several | - | - | -
Copper export via ATPase, periplasmatic | ATP [cytoplasm] + Cu2+ [cytoplasm] + Water [cytoplasm] -> ADP [cytoplasm] + Cu2+ [periplasm] + proton [cytoplasm] + hydrogenphosphate [cytoplasm] | several | - | - | -
L-cysteine diffusion extracellular to periplasm | L-cysteine [extracellular] <-> L-cysteine [periplasm] | several | - | - | -
L-cysteine reversible transport via proton symport, periplasmatic | L-cysteine [periplasm] + proton [periplasm] <-> L-cysteine [cytoplasm] + proton [cytoplasm] | several | - | - | -
Clonazepam diffusion extracellular to periplasm | Clonazepam [extracellular] <-> Clonazepam [periplasm] | several | - | - | -
Clonazepam transport, reversible, hypothetical reaction, periplasmatic | Clonazepam [periplasm] <-> Clonazepam [cytoplasm] | several | - | - | -
Gemcitabine diffusion extracellular to periplasm | Gemcitabine [extracellular] <-> Gemcitabine [periplasm] | several | - | - | -
Cytidine Deaminase (Gemcitabine), periplasmatic | Gemcitabine + Water + proton -> 2,2-Difluorodeoxyuridine + Ammonium | periplasm | - | - | -
2,2-Difluorodeoxyuridine diffusion extracellular to periplasm | 2,2-Difluorodeoxyuridine [extracellular] <-> 2,2-Difluorodeoxyuridine [periplasm] | several | - | - | -
Dimethyl sulfoxide diffusion extracellular to periplasm | Dimethyl sulfoxide [extracellular] <-> Dimethyl sulfoxide [periplasm] | several | - | - | -
Dimethyl sulfide diffusion extracellular to periplasm | Dimethyl sulfide [extracellular] <-> Dimethyl sulfide [periplasm] | several | - | - | -
2-deoxy-D-ribose diffusion extracellular to periplasm | 2-deoxy-D-ribose [extracellular] <-> 2-deoxy-D-ribose [periplasm] | several | - | - | -
Deoxyribose transport via ABC system, periplasmatic | ATP [cytoplasm] + 2-deoxy-D-ribose [periplasm] + Water [cytoplasm] -> ADP [cytoplasm] + 2-deoxy-D-ribose [cytoplasm] + proton [cytoplasm] + hydrogenphosphate [cytoplasm] | several | - | - | -
5-Fluorocytosine diffusion extracellular to periplasm | 5-Fluorocytosine [extracellular] <-> 5-Fluorocytosine [periplasm] | several | - | - | -
5-fluorocytosine transport via Faciliated Diffusion, periplasmatic | 5-Fluorocytosine [periplasm] <-> 5-Fluorocytosine [cytoplasm] | several | - | - | -
Fe2+ diffusion extracellular to periplasm | Fe2+ [extracellular] <-> Fe2+ [periplasm] | several | - | - | -
iron (II) transport via ABC system, periplasmatic | ATP [cytoplasm] + Fe2+ [periplasm] + Water [cytoplasm] -> ADP [cytoplasm] + Fe2+ [cytoplasm] + proton [cytoplasm] + hydrogenphosphate [cytoplasm] | several | - | - | -
Fe3+ diffusion extracellular to periplasm | Fe3+ [extracellular] <-> Fe3+ [periplasm] | several | - | - | -
iron (III) transport via ABC system, periplasmatic | ATP [cytoplasm] + Fe3+ [periplasm] + Water [cytoplasm] -> ADP [cytoplasm] + Fe3+ [cytoplasm] + proton [cytoplasm] + hydrogenphosphate [cytoplasm] | several | 3.6.3.30 | - | -
Ferrichrome diffusion extracellular to periplasm | Ferrichrome [extracellular] <-> Ferrichrome [periplasm] | several | - | - | -
Ferrichrome transport via ABC module, periplasmatic | ATP [cytoplasm] + Ferrichrome [periplasm] + Water [cytoplasm] -> ADP [cytoplasm] + Ferrichrome [cytoplasm] + proton [cytoplasm] + hydrogenphosphate [cytoplasm] | several | 3.6.3.34 | - | -
Folate diffusion extracellular to periplasm | Folate [extracellular] <-> Folate [periplasm] | several | - | - | -
FOLt, periplasmatic | Folate [periplasm] + proton [periplasm] <-> Folate [cytoplasm] + proton [cytoplasm] | several | - | - | -
Formate diffusion extracellular to periplasm | Formate [extracellular] <-> Formate [periplasm] | several | - | - | -
formate transport in via proton symport, periplasmatic | Formate [periplasm] + proton [periplasm] <-> Formate [cytoplasm] + proton [cytoplasm] | several | - | - | -
D-Fructose diffusion extracellular to periplasm | D-Fructose [extracellular] <-> D-Fructose [periplasm] | several | - | - | -
D-fructose transport via PEP:Pyr PTS, periplasmatic | D-Fructose [periplasm] + Phosphoenolpyruvate [cytoplasm] -> D-Fructose 1-phosphate [cytoplasm] + Pyruvate [cytoplasm] | several | - | - | -
Fumarate diffusion extracellular to periplasm | Fumarate [extracellular] <-> Fumarate [periplasm] | several | - | - | -
fumarate irreversible transport via symport, periplasmatic | Fumarate [periplasm] + proton [periplasm] -> Fumarate [cytoplasm] + proton [cytoplasm] | several | - | - | -
galactitol diffusion extracellular to periplasm | galactitol [extracellular] <-> galactitol [periplasm] | several | - | - | -
Galactitol transport via PEP:Pyr PTS, periplasmatic | galactitol [periplasm] + Phosphoenolpyruvate [cytoplasm] -> Galactitol 1-phosphate [cytoplasm] + Pyruvate [cytoplasm] | several | - | - | -
D-Galactose diffusion extracellular to periplasm | D-Galactose [extracellular] <-> D-Galactose [periplasm] | several | - | - | -
D-galactose transport via ABC system, periplasmatic | ATP [cytoplasm] + D-Galactose [periplasm] + Water [cytoplasm] -> ADP [cytoplasm] + D-Galactose [cytoplasm] + proton [cytoplasm] + hydrogenphosphate [cytoplasm] | several | 3.6.3.17 | - | -
D-Glucosamine diffusion extracellular to periplasm | D-Glucosamine [extracellular] <-> D-Glucosamine [periplasm] | several | - | - | -
D-glucosamine transport via PEP:Pyr PTS, periplasmatic | D-Glucosamine [periplasm] + Phosphoenolpyruvate [cytoplasm] -> D-Glucosamine 6-phosphate [cytoplasm] + Pyruvate [cytoplasm] | several | - | - | -
glycolaldehyde diffusion extracellular to periplasm | glycolaldehyde [extracellular] <-> glycolaldehyde [periplasm] | several | - | - | -
Glycoaldehydye reversible transport, periplasmatic | glycolaldehyde [periplasm] <-> glycolaldehyde [cytoplasm] | several | - | - | -
D-glucose diffusion extracellular to periplasm | D-glucose [extracellular] <-> D-glucose [periplasm] | several | - | - | -
D-glucose transport via ABC system, periplasmatic | ATP [cytoplasm] + D-glucose [periplasm] + Water [cytoplasm] -> ADP [cytoplasm] + D-glucose [cytoplasm] + proton [cytoplasm] + hydrogenphosphate [cytoplasm] | several | 3.6.3.17 | - | -
D-glucose transport via PEP:Pyr PTS, periplasmatic | D-glucose [periplasm] + Phosphoenolpyruvate [cytoplasm] -> D-Glucose 6-phosphate [cytoplasm] + Pyruvate [cytoplasm] | several | - | - | -
L-glutamine diffusion extracellular to periplasm | L-glutamine [extracellular] <-> L-glutamine [periplasm] | several | - | - | -
L-glutamine reversible transport via proton symport, periplasmatic | L-glutamine [periplasm] + proton [periplasm] <-> L-glutamine [cytoplasm] + proton [cytoplasm] | several | - | - | -
L-glutamate diffusion extracellular to periplasm | L-glutamate [extracellular] <-> L-glutamate [periplasm] | several | - | - | -
L-glutamate transport via proton symport, reversible, periplasmatic | L-glutamate [periplasm] + proton [periplasm] <-> L-glutamate [cytoplasm] + proton [cytoplasm] | several | - | - | -
Major Facilitator (Mfs) Tcdb:2.A.18.6.3, periplasmatic | L-glutamate [periplasm] + Sodium [periplasm] -> L-glutamate [cytoplasm] + Sodium [cytoplasm] | several | - | - | -
Glycyl-L-asparagine diffusion extracellular to periplasm | Glycyl-L-asparagine [extracellular] <-> Glycyl-L-asparagine [periplasm] | several | - | - | -
Glycyl-L-asparagine transport via ABC system, periplasmatic | ATP [cytoplasm] + Glycyl-L-asparagine [periplasm] + Water [cytoplasm] -> ADP [cytoplasm] + Glycyl-L-asparagine [cytoplasm] + proton [cytoplasm] + hydrogenphosphate [cytoplasm] | several | - | - | -
Glycyl-L-aspartate diffusion extracellular to periplasm | Glycyl-L-aspartate [extracellular] <-> Glycyl-L-aspartate [periplasm] | several | - | - | -
Glycyl-L-aspartate transport via ABC system, periplasmatic | ATP [cytoplasm] + Glycyl-L-aspartate [periplasm] + Water [cytoplasm] -> ADP [cytoplasm] + Glycyl-L-aspartate [cytoplasm] + proton [cytoplasm] + hydrogenphosphate [cytoplasm] | several | - | - | -
Glycerol 3-phosphate diffusion extracellular to periplasm | Glycerol 3-phosphate [extracellular] <-> Glycerol 3-phosphate [periplasm] | several | - | - | -
glycerol-3-phosphate transport in via proton symport irreversible, periplasmatic | Glycerol 3-phosphate [periplasm] + proton [periplasm] -> Glycerol 3-phosphate [cytoplasm] + proton [cytoplasm] | several | - | - | -
Gly-Cys diffusion extracellular to periplasm | Gly-Cys [extracellular] <-> Gly-Cys [periplasm] | several | - | - | -
Gly-Cys ABC transporter, periplasmatic | ATP [cytoplasm] + Gly-Cys [periplasm] + Water [cytoplasm] -> ADP [cytoplasm] + Gly-Cys [cytoplasm] + proton [cytoplasm] + hydrogenphosphate [cytoplasm] | several | - | - | -
Glycerol diffusion extracellular to periplasm | Glycerol [extracellular] <-> Glycerol [periplasm] | several | - | - | -
Glycerol Transport via Channel, periplasmatic | Glycerol [cytoplasm] <-> Glycerol [periplasm] | several | - | - | -
Glycyl-L-glutamine diffusion extracellular to periplasm | Glycyl-L-glutamine [extracellular] <-> Glycyl-L-glutamine [periplasm] | several | - | - | -
Glycyl-L-glutamine transport via ABC system, periplasmatic | ATP [cytoplasm] + Glycyl-L-glutamine [periplasm] + Water [cytoplasm] -> ADP [cytoplasm] + Glycyl-L-glutamine [cytoplasm] + proton [cytoplasm] + hydrogenphosphate [cytoplasm] | several | - | - | -
Glycyl-L-glutamate diffusion extracellular to periplasm | Glycyl-L-glutamate [extracellular] <-> Glycyl-L-glutamate [periplasm] | several | - | - | -
Glycyl-L-glutamate transport via ABC system, periplasmatic | ATP [cytoplasm] + Glycyl-L-glutamate [periplasm] + Water [cytoplasm] -> ADP [cytoplasm] + Glycyl-L-glutamate [cytoplasm] + proton [cytoplasm] + hydrogenphosphate [cytoplasm] | several | - | - | -
Glycylleucine diffusion extracellular to periplasm | Glycylleucine [extracellular] <-> Glycylleucine [periplasm] | several | - | - | -
Transport of Glycylleucine by the Apical Pept1 Amino Acid Transporters, periplasmatic | Glycylleucine [periplasm] + proton [periplasm] -> Glycylleucine [cytoplasm] + proton [cytoplasm] | several | - | - | -
Glycyl-L-methionine diffusion extracellular to periplasm | Glycyl-L-methionine [extracellular] <-> Glycyl-L-methionine [periplasm] | several | - | - | -

Subsystem: Transport, periplasmatic